One subsystem of pviv (Chenmengpin/computational-biology), a genome-scale metabolic model of an organism or community that the file does not name: 134 reactions and 1 gene.

1. pchol pf 16 0 16 0tg
   phosphatidylcholine(plasmodium,C16:0,C16:0) [cytosol] <-> phosphatidylcholine(plasmodium,C16:0,C16:0) [Golgi apparatus]

2. pchol pf 16 0 18 1tg
   phosphatidylcholine(plasmodium,C16:0,C18:1) [cytosol] <-> phosphatidylcholine(plasmodium,C16:0,C18:1) [Golgi apparatus]

3. pchol pf 16 0 18 2tg
   phosphatidylcholine(plasmodium,C16:0,C18:2) [cytosol] <-> phosphatidylcholine(plasmodium,C16:0,C18:2) [Golgi apparatus]

4. pchol pf 18 1 18 1tg
   phosphatidylcholine(plasmodium,C18:1,C18:1) [cytosol] <-> phosphatidylcholine(plasmodium,C18:1,C18:1) [Golgi apparatus]

5. pchol pf 18 1 18 2tg
   phosphatidylcholine(plasmodium,C18:1,C18:2) [cytosol] <-> phosphatidylcholine(plasmodium,C18:1,C18:2) [Golgi apparatus]

6. pchol pf 18 2 18 2tg
   phosphatidylcholine(plasmodium,C18:2,C18:2) [cytosol] <-> phosphatidylcholine(plasmodium,C18:2,C18:2) [Golgi apparatus]

7. dag pf 16 0 18 0tg
   diacylglycerol(plasmodium,C16:0,C18:0) [cytosol] <-> diacylglycerol(plasmodium,C16:0,C18:0) [Golgi apparatus]

8. dag pf 16 0 20 4tg
   diacylglycerol(plasmodium,C16:0,C20:4) [cytosol] <-> diacylglycerol(plasmodium,C16:0,C20:4) [Golgi apparatus]

9. dag pf 18 0 16 0tg
   diacylglycerol(plasmodium,C18:0,C16:0) [cytosol] <-> diacylglycerol(plasmodium,C18:0,C16:0) [Golgi apparatus]

10. dag pf 18 0 18 0tg
   diacylglycerol(plasmodium,C18:0,C18:0) [cytosol] <-> diacylglycerol(plasmodium,C18:0,C18:0) [Golgi apparatus]

11. dag pf 18 0 18 1tg
   diacylglycerol(plasmodium,C18:0,C18:1) [cytosol] <-> diacylglycerol(plasmodium,C18:0,C18:1) [Golgi apparatus]

12. dag pf 18 0 18 2tg
   diacylglycerol(plasmodium,C18:0,C18:2) [cytosol] <-> diacylglycerol(plasmodium,C18:0,C18:2) [Golgi apparatus]

13. dag pf 18 0 20 4tg
   diacylglycerol(plasmodium,C18:0,C20:4) [cytosol] <-> diacylglycerol(plasmodium,C18:0,C20:4) [Golgi apparatus]

14. dag pf 18 1 16 0tg
   diacylglycerol(plasmodium,C18:1,C16:0) [cytosol] <-> diacylglycerol(plasmodium,C18:1,C16:0) [Golgi apparatus]

15. dag pf 18 1 18 0tg
   diacylglycerol(plasmodium,C18:1,C18:0) [cytosol] <-> diacylglycerol(plasmodium,C18:1,C18:0) [Golgi apparatus]

16. dag pf 18 1 20 4tg
   diacylglycerol(plasmodium,C18:1,C20:4) [cytosol] <-> diacylglycerol(plasmodium,C18:1,C20:4) [Golgi apparatus]

17. dag pf 18 2 16 0tg
   diacylglycerol(plasmodium,C18:2,C16:0) [cytosol] <-> diacylglycerol(plasmodium,C18:2,C16:0) [Golgi apparatus]

18. dag pf 18 2 18 0tg
   diacylglycerol(plasmodium,C18:2,C18:0) [cytosol] <-> diacylglycerol(plasmodium,C18:2,C18:0) [Golgi apparatus]

19. dag pf 18 2 18 1tg
   diacylglycerol(plasmodium,C18:2,C18:1) [cytosol] <-> diacylglycerol(plasmodium,C18:2,C18:1) [Golgi apparatus]

20. dag pf 18 2 20 4tg
   diacylglycerol(plasmodium,C18:2,C20:4) [cytosol] <-> diacylglycerol(plasmodium,C18:2,C20:4) [Golgi apparatus]

21. dag pf 20 4 16 0tg
   diacylglycerol(plasmodium,C20:4,C16:0) [cytosol] <-> diacylglycerol(plasmodium,C20:4,C16:0) [Golgi apparatus]

22. dag pf 20 4 18 0tg
   diacylglycerol(plasmodium,C20:4,C18:0) [cytosol] <-> diacylglycerol(plasmodium,C20:4,C18:0) [Golgi apparatus]

23. dag pf 20 4 18 1tg
   diacylglycerol(plasmodium,C20:4,C18:1) [cytosol] <-> diacylglycerol(plasmodium,C20:4,C18:1) [Golgi apparatus]

24. dag pf 20 4 18 2tg
   diacylglycerol(plasmodium,C20:4,C18:2) [cytosol] <-> diacylglycerol(plasmodium,C20:4,C18:2) [Golgi apparatus]

25. pchol pf 16 0 20 4tg
   phosphatidylcholine(plasmodium,C16:0,C20:4) [cytosol] <-> phosphatidylcholine(plasmodium,C16:0,C20:4) [Golgi apparatus]

26. dag pf 16 0 18 1r
   diacylglycerol(plasmodium,C16:0,C18:1) [endoplasmic reticulum] <-> diacylglycerol(plasmodium,C16:0,C18:1) [cytosol]

27. dag pf 16 0 18 1tg
   diacylglycerol(plasmodium,C16:0,C18:1) [cytosol] <-> diacylglycerol(plasmodium,C16:0,C18:1) [Golgi apparatus]

28. dag pf 16 0 18 2r
   diacylglycerol(plasmodium,C16:0,C18:2) [endoplasmic reticulum] <-> diacylglycerol(plasmodium,C16:0,C18:2) [cytosol]

29. dag pf 16 0 18 2tg
   diacylglycerol(plasmodium,C16:0,C18:2) [cytosol] <-> diacylglycerol(plasmodium,C16:0,C18:2) [Golgi apparatus]

30. dag pf 18 1 18 1r
   diacylglycerol(plasmodium,C18:1,C18:1) [endoplasmic reticulum] <-> diacylglycerol(plasmodium,C18:1,C18:1) [cytosol]

31. dag pf 18 1 18 1tg
   diacylglycerol(plasmodium,C18:1,C18:1) [cytosol] <-> diacylglycerol(plasmodium,C18:1,C18:1) [Golgi apparatus]

32. dag pf 18 1 18 2r
   diacylglycerol(plasmodium,C18:1,C18:2) [endoplasmic reticulum] <-> diacylglycerol(plasmodium,C18:1,C18:2) [cytosol]

33. dag pf 18 1 18 2tg
   diacylglycerol(plasmodium,C18:1,C18:2) [cytosol] <-> diacylglycerol(plasmodium,C18:1,C18:2) [Golgi apparatus]

34. dag pf 18 2 18 2r
   diacylglycerol(plasmodium,C18:2,C18:2) [endoplasmic reticulum] <-> diacylglycerol(plasmodium,C18:2,C18:2) [cytosol]

35. dag pf 18 2 18 2tg
   diacylglycerol(plasmodium,C18:2,C18:2) [cytosol] <-> diacylglycerol(plasmodium,C18:2,C18:2) [Golgi apparatus]

36. dag pf 16 0 16 0r
   diacylglycerol(plasmodium,C16:0,C16:0) [endoplasmic reticulum] <-> diacylglycerol(plasmodium,C16:0,C16:0) [cytosol]

37. dag pf 16 0 16 0tg
   diacylglycerol(plasmodium,C16:0,C16:0) [cytosol] <-> diacylglycerol(plasmodium,C16:0,C16:0) [Golgi apparatus]

38. pchol pf 16 0 16 0tg
   phosphatidylcholine(plasmodium,C16:0,C18:0) [cytosol] <-> phosphatidylcholine(plasmodium,C16:0,C18:0) [Golgi apparatus]

39. Formylmethionine deformylase 3.5.1.31
   N-Formyl-L-methionine + H2O -> Formate + L-Methionine  (cytosol)
   Genes: PVX_098840

40. N-acetylglucosamine kinase, EC 2.7.1.59
   N Acetyl D glucosamine + ATP -> N-Acetyl-D-glucosamine6-phosphate + ADP + H+  (cytosol)

41. N-Acetyl-D-glucosamine transport (via diffusion)
   N Acetyl D glucosamine [cytosol] <-> N Acetyl D glucosamine [extracellular space]

42. dag pf 20 4 20 4tg
   diacylglycerol(plasmodium,C20:4,C20:4) [cytosol] <-> diacylglycerol(plasmodium,C20:4,C20:4) [Golgi apparatus]

Boundary reactions, extracellular space, both ways: 4-Aminobenzoate; 4-Amino-5-hydroxymethyl-2-methylpyrimidine; 5-Formyltetrahydrofolate; Hemoglobin; Acetate; Adenine; Adenosine; ADP; L-Alanine; AMP; arachidonicacid; L-Arginine; L-Asparagine; L-Aspartate; ATP; Calcium; Choline; Chloride; CO2; Co2+; Cytosine; Cu+; Cu2+; L-Cysteine; Dihydroxyacetone; Dihydropteroate; Fe2+; Folate; Formate; D-Fructose; D-Glucose; L-Glutamine; L-Glutamate; Glycine; Glycerol; Guanosine; Oxidizedglutathione; Reducedglutathione; Guanine; H+; H2O; Bicarbonate; Hexadecanoate(n-C16:0); L-Histidine; Hypoxanthine; L-Isoleucine; Inosine; potassium; D-Lactate; L-Lactate; L-Leucine; Lipoate; linoleicacid(allcisC18:2)n-6; L-Lysine; D-Mannose; L-Methionine; magnesium; Methylglyoxal; Sodium; Nicotinate; Nicotinamide; Ammonium; nickel; O2; octadecanoate(n-C18:0); octadecenoate(n-C18:1); L-Phenylalanine; Phosphate; (R)-Pantothenate; L-Proline; Pyruvate; Riboflavin; L-Serine; Thiamin; L-Threonine; Thymine; Thymidine; L-Tryptophan; tetradecanoate(n-C14:0); L-Tyrosine; Uracil; Uridine; L-Valine; LignocericacidortetracosanoicacidC24:0; L-pipecolicacid; 4-pyridoxicacid; 4 Hydroxy benzyl alcohol; Putrescine; Spermidine; Ornithine; cholesterol; N Acetyl D glucosamine.

Subsystem: Exchange